Pathway: Homologous recombination - Clostridium felsineum DSM 7320
KEGG pathway crw03440
Organism: Clostridium felsineum DSM 7320 (Prokaryotes > Bacteria > Clostridia > Clostridium)
The steps and any description are KEGG's general ones. This genome's genes are matched to them by orthology.
Class: Genetic Information Processing > Replication and repair

Genes
recJ_1 (CROST_019980): Single-stranded-DNA-specific exonuclease RecJ [K07462; EC 3.1.-.-]
CROST_001820: Single-stranded DNA-binding protein [K03111]
ssbB (CROST_014860): Single-stranded DNA-binding protein
ssb (CROST_017180): Single-stranded DNA-binding protein [K03111]
recF (CROST_002020): DNA replication and repair protein RecF [K03629]
recO (CROST_018570): DNA repair protein RecO [K03584]
recR (CROST_003270): Recombination protein RecR [K06187]
recA (CROST_024110): Protein RecA [K03553]
polA (CROST_017860): DNA polymerase I [K02335; EC 2.7.7.7]
ruvA (CROST_028980): Holliday junction ATP-dependent DNA helicase RuvA [K03550]
ruvB_2 (CROST_028970): Holliday junction ATP-dependent DNA helicase RuvB [K03551; EC 5.6.2.4]
CROST_007040: hypothetical protein [K03655; EC 5.6.2.4]
recG (CROST_023130): ATP-dependent DNA helicase RecG [K03655; EC 5.6.2.4]
recD2_1 (CROST_037110): ATP-dependent RecD-like DNA helicase [K03581; EC 3.1.11.5]
dnaE (CROST_008810): DNA polymerase III subunit alpha [K02337; EC 2.7.7.7]
polC (CROST_043580): DNA polymerase III PolC-type [K03763; EC 2.7.7.7]
dnaN_1 (CROST_002000): Beta sliding clamp [K02338; EC 2.7.7.7]
dnaN_2 (CROST_017200): Beta sliding clamp [K02338; EC 2.7.7.7]
CROST_003250: hypothetical protein [K02343; EC 2.7.7.7]
ruvB_1 (CROST_017130): Holliday junction ATP-dependent DNA helicase RuvB [K02343; EC 2.7.7.7]
yqeN_1 (CROST_017120): putative protein YqeN [K02340; EC 2.7.7.7]
yqeN_2 (CROST_018340): putative protein YqeN [K02340; EC 2.7.7.7]
CROST_005890: hypothetical protein [K02341; EC 2.7.7.7]
dinG_1 (CROST_012460): 3'-5' exonuclease DinG [K02342; EC 2.7.7.7]
dinG_4 (CROST_033180): 3'-5' exonuclease DinG [K02342; EC 2.7.7.7]
priA (CROST_022980): Primosomal protein N' [K04066; EC 5.6.2.4]
